Valine, leucine, and isoleucine metabolism in Staphylococcus aureus HI022
Subsystem of AGORA2 Staphylococcus aureus HI022, a genome-scale metabolic model of Staphylococcus aureus HI022, version 2.01. It holds 33 reactions and 26 genes.

1. (S)-2-methylbutanoyl-CoA:enzyme N6-(dihydrolipoyl)lysine S-(2-methylbutanoyl)transferase, EC 2.3.1.168
   2-methylbutanoyl-CoA(4-) + dihydrolipoamide <-> S-(2-Methylbutanoyl)-dihydrolipoamide + CoA  (cytosol)
   Genes: SW3_RS11345

2. 3-methylbutanoyl-CoA:enzyme N6-(dihydrolipoyl)lysine, EC 2.3.1.168
   dihydrolipoamide + Isovaleryl-CoA <-> S-(2-Methylbutanoyl)-dihydrolipoamide + CoA  (cytosol)
   Genes: SW3_RS11345

3. LPAMMBT2, EC 1.2.4.4
   2-Methyl-1-hydroxybutyl-TPP + lipoamide <-> S-(2-Methylbutanoyl)-dihydrolipoamide + Thiamine diphosphate  (cytosol)
   Genes: SW3_RS11355 and SW3_RS11350

4. Branched-chain alpha-keto acid dehydrogenase, E1 component, beta subunit (EC 1.2.4.4)
   3-methyl-2-oxobutanoate + H+ + Thiamine diphosphate -> 2-Methyl-1-hydroxypropyl-TPP + CO2  (cytosol)
   Genes: SW3_RS11355 and SW3_RS11350

5. LPAMMPT, EC 1.2.4.4
   2-Methyl-1-hydroxypropyl-TPP + lipoamide <-> S-(2-Methylpropanoyl)-dihydrolipoamide + Thiamine diphosphate  (cytosol)
   Genes: SW3_RS11350 and SW3_RS11355

6. 2-methylpropanoyl-coa[c]:enzyme N6-(dihydrolipoyl)lysine, EC 2.3.1.168
   dihydrolipoamide + isobutyryl-CoA(4-) <-> S-(2-Methylpropanoyl)-dihydrolipoamide + CoA  (cytosol)
   Genes: SW3_RS11345

7. 3 methyl 2 oxopentanoate decarboxylase, EC 1.2.4.4
   3-methyl-2-oxopentanoate + H+ + Thiamine diphosphate -> 2-Methyl-1-hydroxybutyl-TPP + CO2  (cytosol)
   Genes: SW3_RS11350 and SW3_RS11355

8. 4-methyl-2-oxopentanoate decarboxylase, EC 1.2.4.4
   4-methyl-2-oxopentanoate + H+ + Thiamine diphosphate -> 3-Methyl-1-hydroxybutyl-TPP + CO2  (cytosol)
   Genes: SW3_RS11350 and SW3_RS11355

9. LPAMMBT, EC 1.2.4.4
   3-Methyl-1-hydroxybutyl-TPP + lipoamide <-> S-(3-Methylbutanoyl)-dihydrolipoamide + Thiamine diphosphate  (cytosol)
   Genes: SW3_RS11350 and SW3_RS11355

10. (S)-2-Aceto-2-hydroxybutanoate pyruvate-lyase (carboxylating), EC 2.2.1.6
   2-Oxobutanoate + Hydroxy ethyl Thiamin diphosphate <-> (S)-2-Aceto-2-hydroxybutanoate + Thiamine diphosphate  (cytosol)
   Genes: 1156999.3.1982_6.peg or 1156999.3.1983_7.peg

11. (S)-2-Aceto-2-hydroxybutanoate isomerase, EC 1.1.1.86, 5.4.99.3
   (S)-2-Aceto-2-hydroxybutanoate <-> (R)-3-Hydroxy-3-methyl-2-oxopentanoate  (cytosol)
   Genes: SW3_RS14040

12. (R)-2,3-Dihydroxy-3-methylpentanoate:NADP+ oxidoreductase, EC 1.1.1.86
   (R)-2,3-Dihydroxy-3-methylpentanoate + NADP+ <-> (R)-3-Hydroxy-3-methyl-2-oxopentanoate + H+ + NADPH  (cytosol)
   Genes: SW3_RS14040

13. ketol-acid reductoisomerase (2-Acetolactate), EC 1.1.1.86
   (S)-2-Aceto-2-hydroxybutanoate + H+ + NADPH <-> (R)-2,3-Dihydroxy-3-methylpentanoate + NADP+  (cytosol)
   Genes: 1156999.3.1984.peg

14. Dihydroxy-acid dehydratase (2,3-dihydroxy-3-methylpentanoate), EC 4.2.1.9
   (R)-2,3-Dihydroxy-3-methylpentanoate -> 3-methyl-2-oxopentanoate + H2O  (cytosol)
   Genes: 1156999.3.1981.peg

15. Isoleucine Transaminase, EC 2.6.1.42
   2-Oxoglutarate + L-isoleucine <-> 3-methyl-2-oxopentanoate + L-glutamate  (cytosol)
   Genes: 1156999.3.489_18.peg

16. Leucine Transaminase, EC 2.6.1.42, 2.6.1.6, 2.6.1.67
   2-Oxoglutarate + L-leucine <-> 4-methyl-2-oxopentanoate + L-glutamate  (cytosol)
   Genes: 1156999.3.489_18.peg

17. Valine Transaminase, EC 2.6.1.42, 2.6.1.6
   2-Oxoglutarate + L-valine <-> 3-methyl-2-oxobutanoate + L-glutamate  (cytosol)
   Genes: 1156999.3.489_18.peg

18. 3-methyl-2-oxobutanoate synthase, EC 2.3.3.13, 4.1.3.12
   3-Carboxy-3-hydroxy-4-methylpentanoate + CoA + H+ <-> 3-methyl-2-oxobutanoate + Acetyl-CoA + H2O  (cytosol)
   Genes: 1156999.3.1985.peg

19. pyruvatethiamin diphosphate acetaldehydetransferase, EC 2.2.1.6
   H+ + Pyruvate + Thiamine diphosphate -> CO2 + Hydroxy ethyl Thiamin diphosphate  (cytosol)
   Genes: SW3_RS04780 or (SW3_RS14030 and SW3_RS14035) or SW3_RS14845 or (SW3_RS08935 and SW3_RS08930)

20. 2-Acetolactate pyruvate-lyase (carboxylating), EC 2.2.1.6
   (S)-2-Acetolactate + Thiamine diphosphate <-> Hydroxy ethyl Thiamin diphosphate + Pyruvate  (cytosol)
   Genes: 1156999.3.1982_6.peg or 1156999.3.1983_7.peg

21. Lipoamide synthase, EC 1.2.4.1
   S-Acetyldihydrolipoamide + Thiamine diphosphate -> Hydroxy ethyl Thiamin diphosphate + lipoamide  (cytosol)
   Genes: SW3_RS08930 and SW3_RS08935

22. (S)-2-methylbutanoyl-CoA:oxygen 2,3-oxidoreductase, EC 1.3.8.1
   2 2-methylbutanoyl-CoA(4-) + O2 -> 2 2-methylcrotonoyl-CoA(4-) + 2 H2O  (cytosol)
   Genes: SW3_RS04715 or SW3_RS15210

23. dihydroxy-acid dehydratase (2,3-dihydroxy-3-methylbutanoate), EC 4.2.1.9
   (R)-2,3-Dihydroxy-3-methylbutanoate -> 3-methyl-2-oxobutanoate + H2O  (cytosol)
   Genes: 1156999.3.1981.peg

24. 3 hydroxyisobutyrate dehydrogenase, EC 1.1.1.31
   3-hydroxy-2-methylpropanoate + NAD+ -> 2-methyl-3-oxopropanoate + H+ + NADH  (cytosol)
   Genes: SW3_RS04965 or SW3_RS15515

25. (2R,3S)-3-methylmalate:NAD+ oxidoreductase
   D-erythro-3-Methylmalate + NAD+ -> 2-Oxobutanoate + CO2 + NADH  (cytosol)
   Genes: 1156999.3.1986.peg

26. 3-isopropylmalate dehydrogenase (EC 1.1.1.85)
   3-Carboxy-2-hydroxy-4-methylpentanoate + NAD+ <-> 3-Carboxy-4-methyl-2-oxopentanoate + H+ + NADH  (cytosol)
   Genes: 1156999.3.1986.peg

27. 2-Oxo-4-methyl-3-carboxypentanoate decarboxylation, EC 1.1.1.85
   3-Carboxy-4-methyl-2-oxopentanoate + H+ -> 4-methyl-2-oxopentanoate + CO2  (cytosol)

28. 3-isopropylmalate dehydratase, EC 4.2.1.33
   3-Carboxy-2-hydroxy-4-methylpentanoate <-> 2-Isopropylmaleate + H2O  (cytosol)
   Genes: 1156999.3.1987_15.peg or 1156999.3.1988_16.peg

29. 2-isopropylmalate hydratase, EC 4.2.1.33
   2-Isopropylmaleate + H2O <-> 3-Carboxy-3-hydroxy-4-methylpentanoate  (cytosol)
   Genes: 1156999.3.1987_15.peg or 1156999.3.1988_16.peg

30. ketol-acid reductoisomerase (2,3-dihydroxy-3-methylbutanoate), EC 1.1.1.86
   (R)-2,3-Dihydroxy-3-methylbutanoate + NADP+ <-> (S)-2-Acetolactate + H+ + NADPH  (cytosol)
   Genes: 1156999.3.1984.peg

31. (S)-2-Acetolactate isomerase, EC 5.4.99.3, 1.1.1.86
   (S)-2-Acetolactate <-> 2-Oxo-3-hydroxyisovalerate  (cytosol)
   Genes: 1156999.3.1984.peg

32. ketol-acid reductoisomerase (2,3-dihydroxy-3-methylbutanoate), EC 1.1.1.86
   (R)-2,3-Dihydroxy-3-methylbutanoate + NADP+ <-> 2-Oxo-3-hydroxyisovalerate + H+ + NADPH  (cytosol)
   Genes: 1156999.3.1984.peg

33. 2-Methylacetyl-CoA thiolase, EC 2.3.1.16
   2-methylacetoacetyl-CoA(4-) + CoA -> Acetyl-CoA + Propanoyl-CoA  (cytosol)
   Genes: SW3_RS05590 or SW3_RS06645 or SW3_RS04960

Genes: SW3_RS14040, SW3_RS11345, SW3_RS11355, SW3_RS11350, 1156999.3.1985.peg, 1156999.3.1982_6.peg, 1156999.3.1983_7.peg, SW3_RS04780, SW3_RS14030, SW3_RS14035, SW3_RS14845, SW3_RS08935, SW3_RS08930, SW3_RS04715, SW3_RS15210, 1156999.3.1984.peg, 1156999.3.1981.peg, SW3_RS04965, SW3_RS15515, 1156999.3.489_18.peg, 1156999.3.1986.peg, 1156999.3.1987_15.peg, 1156999.3.1988_16.peg, SW3_RS05590, SW3_RS06645, SW3_RS04960